GCA_001025215.1 (dienerlab/2026_strain_course): long-chain fatty acid activation
Organism: an organism or community that the file does not name
33 reactions and 4 genes.

1. Butanoate:CoA ligase (AMP-forming) (rxn00873_c0), EC 6.2.1.2, 6.2.1.3
   ATP + CoA + Butyrate -> PPi + H+ + AMP + Butyryl-CoA  (cytosol)
   Genes: AP012330_1_1550 or AP012330_1_813 or AP012330_1_875 or AP012330_1_995
   KEGG R01176; MetaNetX MNXR106852

2. Palmitate:CoA ligase (AMP-forming) (rxn00947_c0), EC 6.2.1.2, 6.2.1.3
   ATP + CoA + Palmitate -> PPi + H+ + AMP + Palmitoyl-CoA  (cytosol)
   Genes: AP012330_1_1550 or AP012330_1_813 or AP012330_1_875 or AP012330_1_995
   KEGG R01280; MetaNetX MNXR99153

3. FACOAL140(ISO) (rxn05247_c0), EC 6.2.1.2, 6.2.1.3
   ATP + CoA + fa1 -> PPi + AMP + fa1coa  (cytosol)
   Genes: AP012330_1_1550 or AP012330_1_813 or AP012330_1_875 or AP012330_1_995

4. FACOAL150(anteiso) (rxn05248_c0), EC 6.2.1.2, 6.2.1.3
   ATP + CoA + fa4 -> PPi + AMP + fa4coa  (cytosol)
   Genes: AP012330_1_1550 or AP012330_1_813 or AP012330_1_875 or AP012330_1_995

5. FACOAL150(ISO) (rxn05249_c0), EC 6.2.1.2, 6.2.1.3
   ATP + CoA + fa3 -> PPi + AMP + fa3coa  (cytosol)
   Genes: AP012330_1_1550 or AP012330_1_813 or AP012330_1_875 or AP012330_1_995

6. FACOAL160(ISO) (rxn05250_c0), EC 6.2.1.2, 6.2.1.3
   ATP + CoA + fa6 -> PPi + AMP + fa6coa  (cytosol)
   Genes: AP012330_1_1550 or AP012330_1_813 or AP012330_1_875 or AP012330_1_995

7. FACOAL170(anteiso) (rxn05251_c0), EC 6.2.1.2, 6.2.1.3
   ATP + CoA + fa12 -> PPi + AMP + fa12coa  (cytosol)
   Genes: AP012330_1_1550 or AP012330_1_813 or AP012330_1_875 or AP012330_1_995

8. FACOAL170(ISO) (rxn05252_c0), EC 6.2.1.2, 6.2.1.3
   ATP + CoA + fa11 -> PPi + AMP + fa11coa  (cytosol)
   Genes: AP012330_1_1550 or AP012330_1_813 or AP012330_1_875 or AP012330_1_995

9. acyl-coenzyme A ligase (rxn05736_c0), EC 6.2.1.2, 6.2.1.3
   ATP + CoA + Myristic acid -> PPi + H+ + AMP + Myristoyl-CoA  (cytosol)
   Genes: AP012330_1_1550 or AP012330_1_813 or AP012330_1_875 or AP012330_1_995

10. fatty-acid-CoA ligase (decanoate transport via vectoral Co-A coupling) (rxn08448_c0), EC 6.2.1.2, 6.2.1.3
   ATP [cytosol] + CoA [cytosol] + H+ [extracellular space] + Decanoate [extracellular space] -> PPi [cytosol] + 2 H+ [cytosol] + AMP [cytosol] + Decanoyl-CoA [cytosol]
   Genes: AP012330_1_1550 or AP012330_1_813 or AP012330_1_875 or AP012330_1_995

11. fatty-acid-CoA ligase (dodecanoate transport via vectoral Co-A coupling) (rxn08449_c0), EC 6.2.1.2, 6.2.1.3
   ATP [cytosol] + CoA [cytosol] + H+ [extracellular space] + ddca [extracellular space] -> PPi [cytosol] + 2 H+ [cytosol] + AMP [cytosol] + Lauroyl-CoA [cytosol]
   Genes: AP012330_1_1550 or AP012330_1_813 or AP012330_1_875 or AP012330_1_995

12. fatty-acid-CoA ligase (tetradecanoate transport via vectoral Co-A coupling) (rxn08450_c0), EC 6.2.1.2, 6.2.1.3
   ATP [cytosol] + CoA [cytosol] + H+ [extracellular space] + Myristic acid [extracellular space] -> PPi [cytosol] + 2 H+ [cytosol] + AMP [cytosol] + Myristoyl-CoA [cytosol]
   Genes: AP012330_1_1550 or AP012330_1_813 or AP012330_1_875 or AP012330_1_995

13. fatty-acid-CoA ligase (tetradecenoate transport via vectoral Co-A coupling) (rxn08451_c0), EC 6.2.1.2, 6.2.1.3
   ATP [cytosol] + CoA [cytosol] + H+ [extracellular space] + tetradecenoate [extracellular space] -> PPi [cytosol] + H+ [cytosol] + AMP [cytosol] + Tetradecenoyl-CoA [cytosol]
   Genes: AP012330_1_1550 or AP012330_1_813 or AP012330_1_875 or AP012330_1_995

14. fatty-acid-CoA ligase (hexadecanoate transport via vectoral Co-A coupling) (rxn08452_c0), EC 6.2.1.2, 6.2.1.3
   ATP [cytosol] + CoA [cytosol] + H+ [extracellular space] + Palmitate [extracellular space] -> PPi [cytosol] + 2 H+ [cytosol] + AMP [cytosol] + Palmitoyl-CoA [cytosol]
   Genes: AP012330_1_1550 or AP012330_1_813 or AP012330_1_875 or AP012330_1_995

15. fatty-acid-CoA ligase (hexadecenoate transport via vectoral Co-A coupling) (rxn08453_c0), EC 6.2.1.2, 6.2.1.3
   ATP [cytosol] + CoA [cytosol] + H+ [extracellular space] + hexadecenoate [extracellular space] -> PPi [cytosol] + H+ [cytosol] + AMP [cytosol] + Hexadecenoyl-CoA [cytosol]
   Genes: AP012330_1_1550 or AP012330_1_813 or AP012330_1_875 or AP012330_1_995

16. fatty-acid-CoA ligase (octadecanoate transport via vectoral Co-A coupling) (rxn08454_c0), EC 6.2.1.2, 6.2.1.3
   ATP [cytosol] + CoA [cytosol] + H+ [extracellular space] + ocdca [extracellular space] -> PPi [cytosol] + 2 H+ [cytosol] + AMP [cytosol] + strcoa [cytosol]
   Genes: AP012330_1_1550 or AP012330_1_813 or AP012330_1_875 or AP012330_1_995

17. fatty-acid-CoA ligase (octadecenoate transport via vectoral Co-A coupling) (rxn08455_c0), EC 6.2.1.2, 6.2.1.3
   ATP [cytosol] + CoA [cytosol] + H+ [extracellular space] + octadecenoate [extracellular space] -> PPi [cytosol] + H+ [cytosol] + AMP [cytosol] + Octadecenoyl-CoA [cytosol]
   Genes: AP012330_1_1550 or AP012330_1_813 or AP012330_1_875 or AP012330_1_995

18. fatty-acid-CoA ligase (hexanoate transport via vectoral Co-A coupling) (rxn08456_c0), EC 6.2.1.2, 6.2.1.3
   ATP [cytosol] + CoA [cytosol] + H+ [extracellular space] + Hexanoate [extracellular space] -> PPi [cytosol] + 2 H+ [cytosol] + AMP [cytosol] + Hexanoyl-CoA [cytosol]
   Genes: AP012330_1_1550 or AP012330_1_813 or AP012330_1_875 or AP012330_1_995

19. fatty-acid-CoA ligase (octanoate transport via vectoral Co-A coupling) (rxn08457_c0), EC 6.2.1.2, 6.2.1.3
   ATP [cytosol] + CoA [cytosol] + H+ [extracellular space] + octanoate [extracellular space] -> PPi [cytosol] + 2 H+ [cytosol] + AMP [cytosol] + Octanoyl-CoA [cytosol]
   Genes: AP012330_1_1550 or AP012330_1_813 or AP012330_1_875 or AP012330_1_995

20. octanoyl-CoA ligase (rxn09444_c0), EC 6.2.1.2, 6.2.1.3
   ATP + CoA + octanoate -> PPi + H+ + AMP + Octanoyl-CoA  (cytosol)
   Genes: AP012330_1_1550 or AP012330_1_813 or AP012330_1_875 or AP012330_1_995
   MetaNetX MNXR99205

21. fatty-acid--CoA ligase (octadecynoate) (rxn09447_c0), EC 6.2.1.2, 6.2.1.3
   ATP + CoA + octadecynoate -> PPi + AMP + Octadecynoyl-CoA  (cytosol)
   Genes: AP012330_1_1550 or AP012330_1_813 or AP012330_1_875 or AP012330_1_995

22. acyl-coenzyme A ligase (rxn09449_c0), EC 6.2.1.2, 6.2.1.3
   ATP + CoA + ocdca -> PPi + H+ + AMP + strcoa  (cytosol)
   Genes: AP012330_1_1550 or AP012330_1_813 or AP012330_1_875 or AP012330_1_995
   MetaNetX MNXR99164

23. acyl-coenzyme A ligase (rxn09452_c0), EC 6.2.1.2, 6.2.1.3
   ATP + CoA + ddca -> PPi + H+ + AMP + Lauroyl-CoA  (cytosol)
   Genes: AP012330_1_1550 or AP012330_1_813 or AP012330_1_875 or AP012330_1_995
   MetaNetX MNXR120051

24. fatty-acid--CoA ligase (decanoate), peroxisomal (rxn09453_c0), EC 6.2.1.2, 6.2.1.3
   ATP + CoA + Decanoate -> PPi + H+ + AMP + Decanoyl-CoA  (cytosol)
   Genes: AP012330_1_1550 or AP012330_1_813 or AP012330_1_875 or AP012330_1_995
   MetaNetX MNXR118203

25. fatty-acid--CoA ligase (Iso-C16:1) (rxn10019_c0), EC 6.2.1.2, 6.2.1.3
   ATP + CoA + Fatty acid (Iso-C16:1) <-> PPi + H+ + AMP + Iso-C16:1 CoA  (cytosol)
   Genes: AP012330_1_1550 or AP012330_1_813 or AP012330_1_875 or AP012330_1_995

26. fatty-acid--CoA ligase (anteiso-C17:1) (rxn10020_c0), EC 6.2.1.2, 6.2.1.3
   ATP + CoA + Fatty acid (Anteiso-C17:1) <-> PPi + H+ + AMP + Anteiso-C17:1 CoA  (cytosol)
   Genes: AP012330_1_1550 or AP012330_1_813 or AP012330_1_875 or AP012330_1_995

27. fatty-acid--CoA ligase (Iso-C17:1) (rxn10021_c0), EC 6.2.1.2, 6.2.1.3
   ATP + CoA + Fatty acid (Iso-C17:1) <-> PPi + H+ + AMP + Iso-C17:1 CoA  (cytosol)
   Genes: AP012330_1_1550 or AP012330_1_813 or AP012330_1_875 or AP012330_1_995

28. fatty-acid--CoA ligase (Iso-C14:0) (rxn10404_c0), EC 6.2.1.2, 6.2.1.3
   ATP + CoA + fa1 -> PPi + AMP + Iso-C14:0 CoA  (cytosol)
   Genes: AP012330_1_1550 or AP012330_1_813 or AP012330_1_875 or AP012330_1_995

29. fatty-acid--CoA ligase (anteiso-C15:0) (rxn10405_c0), EC 6.2.1.2, 6.2.1.3
   ATP + CoA + fa4 -> PPi + AMP + Anteiso-C15:0 CoA  (cytosol)
   Genes: AP012330_1_1550 or AP012330_1_813 or AP012330_1_875 or AP012330_1_995

30. fatty-acid--CoA ligase (Iso-C15:0) (rxn10406_c0), EC 6.2.1.2, 6.2.1.3
   ATP + CoA + fa3 -> PPi + AMP + Iso-C15:0 CoA  (cytosol)
   Genes: AP012330_1_1550 or AP012330_1_813 or AP012330_1_875 or AP012330_1_995

31. fatty-acid--CoA ligase (Iso-C16:0) (rxn10407_c0), EC 6.2.1.2, 6.2.1.3
   ATP + CoA + fa6 -> PPi + AMP + Iso-C16:0 CoA  (cytosol)
   Genes: AP012330_1_1550 or AP012330_1_813 or AP012330_1_875 or AP012330_1_995

32. fatty-acid--CoA ligase (Iso-C17:0) (rxn10409_c0), EC 6.2.1.2, 6.2.1.3
   ATP + CoA + fa11 -> PPi + AMP + Iso-C17:0 CoA  (cytosol)
   Genes: AP012330_1_1550 or AP012330_1_813 or AP012330_1_875 or AP012330_1_995

33. acyl coa transferase (c18:1(c9)) (rxn12282_c0), EC 6.2.1.2, 6.2.1.3
   ATP + CoA + Oleate -> PPi + H+ + AMP + cis-octadec-9-enoyl-coa  (cytosol)
   Genes: AP012330_1_1550 or AP012330_1_813 or AP012330_1_875 or AP012330_1_995
   MetaNetX MNXR122919